Biotin metabolism in Prevotella sp. CAG:1058 (metagenomic species pangenome msp_0774)
Subsystem of Gut microbiome atlas model msp_0774, a genome-scale metabolic model of Prevotella sp. CAG:1058 (metagenomic species pangenome msp_0774). It holds 3 reactions.
The model file names no subsystems; reactions are grouped by the subsystem or pathway that their identifiers have in BiGG, VMH, KEGG or MetaCyc, so a group may be only a fragment of its pathway.

1. Biotin:CoA ligase (AMP-forming), EC 6.2.1.11, 6.3.4.9, 6.3.4.10, 6.3.4.11, 6.3.4.15
   PPi + Biotinyl-5-AMP → ATP + H+ + BIOT  (cytosol)

2. 6-Carboxyhexanoyl-CoA:L-alanine C-carboxyhexanoyltransferase, EC 2.3.1.47
   L-Alanine + H+ + Pimeloyl-CoA → CoA + CO2 + 8-Amino-7-oxononanoate  (cytosol)

3. Biotinyl-5'-AMP:apo-[carboxylase] ligase (AMP-forming), EC 6.3.4.9, 6.3.4.10, 6.3.4.11, 6.3.4.15
   Biotinyl-5-AMP + Apo-[carboxylase] → AMP + Holo-[carboxylase]  (cytosol)